One subsystem of GCA_000165735.1 (dienerlab/2026_strain_course), a genome-scale metabolic model of an organism or community that the file does not name: 17 reactions and 5 genes.

1. 2-Methyl-3-oxopropanoate:NAD+ oxidoreductase (CoA-propanoylating), EC 1.2.1.27
   NAD + CoA + 3-Oxo-2-methylpropanoate => CO2 + NADH + Propionyl-CoA  (cytosol)
   Genes: GL538212_1_34

2. L-Leucine:2-oxoglutarate aminotransferase, EC 2.6.1.6, 2.6.1.42
   2-Oxoglutarate + L-Leucine <=> L-Glutamate + 4MOP  (cytosol)

3. L-Valine:2-oxoglutarate aminotransferase, EC 2.6.1.6, 2.6.1.42
   2-Oxoglutarate + L-Valine <=> L-Glutamate + 3-Methyl-2-oxobutanoate  (cytosol)

4. L-Isoleucine:2-oxoglutarate aminotransferase, EC 2.6.1.6, 2.6.1.42
   2-Oxoglutarate + L-Isoleucine <=> L-Glutamate + 3MOP  (cytosol)

5. (S)-3-methyl-2-oxopentanoate:NAD+ 2-oxidoreductase (CoA-methylbutanoylating), EC 1.2.1.25
   NAD + CoA + 3MOP => CO2 + NADH + 2-Methylbutyryl-CoA  (cytosol)

6. Branched-chain acyl-CoA dehydrogenase, EC 1.3.8.5
   H+ + FAD + 2-Methylbutyryl-CoA <=> FADH2 + Tiglyl-CoA  (cytosol)
   Genes: GL538208_1_325 or GL538208_1_462

7. 2-methyl-branched-chain-acyl-CoA:NAD+ 2-oxidoreductase, EC 1.3.8.5
   H+ + NADH + Tiglyl-CoA => NAD + 2-Methylbutyryl-CoA  (cytosol)
   Genes: GL538208_1_325 or GL538208_1_462

8. 3-methyl-2-oxobutanoate:NAD+ oxidoreductase (CoA-mehtylpropanoylating), EC 1.2.1.25
   NAD + CoA + 3-Methyl-2-oxobutanoate => CO2 + NADH + Isobutyryl-CoA  (cytosol)

9. isobutyryl-CoA dehydrogenase, EC 1.3.8.5
   H+ + FAD + Isobutyryl-CoA <=> FADH2 + Methacrylyl-CoA  (cytosol)
   Genes: GL538208_1_325 or GL538208_1_462

10. (S)-3-Hydroxyisobutyryl-CoA hydro-lyase, EC 4.2.1.150
   H2O + Methacrylyl-CoA <=> (S)-3-Hydroxyisobutyryl-CoA  (cytosol)
   Genes: GL538177_1_31

11. 4-methyl-2-oxopentanoate:NAD+ oxidoreductase (CoA-mehtylpropanoylating), EC 1.2.1.25
   NAD + CoA + 4MOP => CO2 + NADH + Isovaleryl-CoA  (cytosol)

12. (S)-3-Hydroxybutanoyl-CoA hydro-lyase, EC 4.2.1.150
   (S)-3-Hydroxybutyryl-CoA <=> H2O + Crotonyl-CoA  (cytosol)
   Genes: GL538177_1_31

13. (3R)-3-Hydroxybutanoyl-CoA hydro-lyase, EC 4.2.1.150
   (R)-3-Hydroxybutanoyl-CoA <=> H2O + Crotonyl-CoA  (cytosol)
   Genes: GL538177_1_31

14. rxn03874, EC 4.2.1.150
   H2O + H+ + Crotonyl-CoA <=> 3-Hydroxybutanoyl-CoA  (cytosol)
   Genes: GL538177_1_31

15. 3-Oxopropanoate:NAD+ oxidoreductase (decarboxylating, CoA-acetylating), EC 1.2.1.27
   H2O + NAD + CoA + 3-Oxo-2-methylpropanoate => H+ + NADH + H2CO3 + Propionyl-CoA  (cytosol)
   Genes: GL538212_1_34

16. 3-Hydroxy-2-methylpropanoate:NAD+ oxidoreductase, EC 1.1.1.35
   NAD + (2R)-3-hydroxy-2-methylpropanoate <=> H+ + NADH + (2S)-2-methyl-3-oxopropanoate  (cytosol)
   Genes: GL538208_1_500

17. (S)-Methylmalonate semialdehyde:NAD+ oxidoreductase (CoA-propanoylating), EC 1.2.1.27
   NAD + CoA + (2S)-2-methyl-3-oxopropanoate => CO2 + NADH + Propionyl-CoA  (cytosol)
   Genes: GL538212_1_34

Subsystem: L-valine degradation I